One subsystem of EMBL GEMs Thiobacillus denitrificans DSM 12475, a genome-scale metabolic model of Thiobacillus denitrificans DSM 12475: 100 reactions and 25 genes.
The model file names no subsystems; reactions are grouped by the subsystem or pathway that their identifiers have in BiGG, VMH, KEGG or MetaCyc, so a group may be only a fragment of its pathway.

- 2-dodecanoyl-sn-glycerol 3-phosphate [periplasm] => 2-dodecanoyl-sn-glycerol 3-phosphate [cytosol]. 2-Acyl-sn-glycero-3-phosphatidate (n-C12:0) transporter via facilitated diffusion (periplasm), encoded by WP_018078730.1.
- 2-tetradecanoyl-sn-glycerol 3-phosphate [periplasm] => 2-tetradecanoyl-sn-glycerol 3-phosphate [cytosol]. 2-Acyl-sn-glycero-3-phosphatidate (n-C14:0) transporter via facilitated diffusion (periplasm), encoded by WP_018078730.1.
- 2-tetradec-7-enoyl-sn-glycerol 3-phosphate [periplasm] => 2-tetradec-7-enoyl-sn-glycerol 3-phosphate [cytosol]. 2-Acyl-sn-glycero-3-phosphatidate (n-C14:1) transporter via facilitated diffusion (periplasm), encoded by WP_018078730.1.
- 2-hexadecanoyl-sn-glycerol 3-phosphate [periplasm] => 2-hexadecanoyl-sn-glycerol 3-phosphate [cytosol]. 2-Acyl-sn-glycero-3-phosphatidate (n-C16:0) transporter via facilitated diffusion (periplasm), encoded by WP_018078730.1.
- 2-hexadec-9-enoyl-sn-glycerol 3-phosphate [periplasm] => 2-hexadec-9-enoyl-sn-glycerol 3-phosphate [cytosol]. 2-Acyl-sn-glycero-3-phosphatidate (n-C16:1) transporter via facilitated diffusion (periplasm), encoded by WP_018078730.1.
- 2-octadecanoyl-sn-glycerol 3-phosphate [periplasm] => 2-octadecanoyl-sn-glycerol 3-phosphate [cytosol]. 2-Acyl-sn-glycero-3-phosphatidate (n-C18:0) transporter via facilitated diffusion (periplasm), encoded by WP_018078730.1.
- 2-octadec-11-enoyl-sn-glycerol 3-phosphate [periplasm] => 2-octadec-11-enoyl-sn-glycerol 3-phosphate [cytosol]. 2-Acyl-sn-glycero-3-phosphatidate (n-C18:1) transporter via facilitated diffusion (periplasm), encoded by WP_018078730.1.
- 2-Acyl-sn-glycero-3-phosphoethanolamine (n-C12:0) [periplasm] => 2-Acyl-sn-glycero-3-phosphoethanolamine (n-C12:0) [cytosol]. 2-Acyl-sn-glycero-3-phosphoethanolamine (n-C12:0) transporter via facilitated diffusion (periplasm), encoded by WP_018078730.1.
- 2-Acyl-sn-glycero-3-phosphoethanolamine (n-C14:0) [periplasm] => 2-Acyl-sn-glycero-3-phosphoethanolamine (n-C14:0) [cytosol]. 2-Acyl-sn-glycero-3-phosphoethanolamine (n-C14:0) transporter via facilitated diffusion (periplasm), encoded by WP_018078730.1.
- 2-Acyl-sn-glycero-3-phosphoethanolamine (n-C14:1) [periplasm] => 2-Acyl-sn-glycero-3-phosphoethanolamine (n-C14:1) [cytosol]. 2-Acyl-sn-glycero-3-phosphoethanolamine (n-C14:1) transporter via facilitated diffusion (periplasm), encoded by WP_018078730.1.
- 2-Acyl-sn-glycero-3-phosphoethanolamine (n-C16:0) [periplasm] => 2-Acyl-sn-glycero-3-phosphoethanolamine (n-C16:0) [cytosol]. 2-Acyl-sn-glycero-3-phosphoethanolamine (n-C16:0) transporter via facilitated diffusion (periplasm), encoded by WP_018078730.1.
- 2-Acyl-sn-glycero-3-phosphoethanolamine (n-C16:1) [periplasm] => 2-Acyl-sn-glycero-3-phosphoethanolamine (n-C16:1) [cytosol]. 2-Acyl-sn-glycero-3-phosphoethanolamine (n-C16:1) transporter via facilitated diffusion (periplasm), encoded by WP_018078730.1.
- 2-Acyl-sn-glycero-3-phosphoethanolamine (n-C18:0) [periplasm] => 2-Acyl-sn-glycero-3-phosphoethanolamine (n-C18:0) [cytosol]. 2-Acyl-sn-glycero-3-phosphoethanolamine (n-C18:0) transporter via facilitated diffusion (periplasm), encoded by WP_018078730.1.
- 2-Acyl-sn-glycero-3-phosphoethanolamine (n-C18:1) [periplasm] => 2-Acyl-sn-glycero-3-phosphoethanolamine (n-C18:1) [cytosol]. 2-Acyl-sn-glycero-3-phosphoethanolamine (n-C18:1) transporter via facilitated diffusion (periplasm), encoded by WP_018078730.1.
- 2-Acyl-sn-glycero-3-phosphoglycerol (n-C12:0) [periplasm] => 2-Acyl-sn-glycero-3-phosphoglycerol (n-C12:0) [cytosol]. 2-Acyl-sn-glycero-3-phosphoglycerol (n-C12:0) transporter via facilitated diffusion (periplasm), encoded by WP_018078730.1.
- 2-Acyl-sn-glycero-3-phosphoglycerol (n-C14:0) [periplasm] => 2-Acyl-sn-glycero-3-phosphoglycerol (n-C14:0) [cytosol]. 2-Acyl-sn-glycero-3-phosphoglycerol (n-C14:0) transporter via facilitated diffusion (periplasm), encoded by WP_018078730.1.
- 2-Acyl-sn-glycero-3-phosphoglycerol (n-C14:1) [periplasm] => 2-Acyl-sn-glycero-3-phosphoglycerol (n-C14:1) [cytosol]. 2-Acyl-sn-glycero-3-phosphoglycerol (n-C14:1) transporter via facilitated diffusion (periplasm), encoded by WP_018078730.1.
- 2-Acyl-sn-glycero-3-phosphoglycerol (n-C16:0) [periplasm] => 2-Acyl-sn-glycero-3-phosphoglycerol (n-C16:0) [cytosol]. 2-Acyl-sn-glycero-3-phosphoglycerol (n-C16:0) transporter via facilitated diffusion (periplasm), encoded by WP_018078730.1.
- 2-Acyl-sn-glycero-3-phosphoglycerol (n-C16:1) [periplasm] => 2-Acyl-sn-glycero-3-phosphoglycerol (n-C16:1) [cytosol]. 2-Acyl-sn-glycero-3-phosphoglycerol (n-C16:1) transporter via facilitated diffusion (periplasm), encoded by WP_018078730.1.
- 2-Acyl-sn-glycero-3-phosphoglycerol (n-C18:0) [periplasm] => 2-Acyl-sn-glycero-3-phosphoglycerol (n-C18:0) [cytosol]. 2-Acyl-sn-glycero-3-phosphoglycerol (n-C18:0) transporter via facilitated diffusion (periplasm), encoded by WP_018078730.1.
- 2-Acyl-sn-glycero-3-phosphoglycerol (n-C18:1) [periplasm] => 2-Acyl-sn-glycero-3-phosphoglycerol (n-C18:1) [cytosol]. 2-Acyl-sn-glycero-3-phosphoglycerol (n-C18:1) transporter via facilitated diffusion (periplasm), encoded by WP_018078730.1.
- Phosphate [cytosol] + D-Glycerate 2-phosphate [periplasm] => D-Glycerate 2-phosphate [cytosol] + Phosphate [periplasm]. D Glycerate 2 phosphate phosphate antiporter periplasm, no gene assigned.
- Phosphate [cytosol] + 3-Phospho-D-glycerate [periplasm] => 3-Phospho-D-glycerate [cytosol] + Phosphate [periplasm]. 3 Phospho D glycerate phosphate antiporter periplasm, no gene assigned.
- Cis-Aconitate [periplasm] => Cis-Aconitate [cytosol]. Cisaconitate transport periplasm, no gene assigned.
- Acetate [periplasm] + H+ [periplasm] <=> Acetate [cytosol] + H+ [cytosol]. Acetate reversible transport via proton symport (periplasm), encoded by WP_018076755.1.
- Acetate [periplasm] + Sodium [periplasm] <=> Acetate [cytosol] + Sodium [cytosol]. Na+/Acetate symport (periplasm), encoded by WP_018076755.1.
- Arsenite [cytosol] + Sodium [periplasm] => Sodium [cytosol] + Arsenite [periplasm]. Arsenite transporter via sodium antiport (periplasm), encoded by WP_018078775.1.
- ATP [cytosol] + H2O [cytosol] + Butanesulfonate [periplasm] => ADP [cytosol] + Butanesulfonate [cytosol] + H+ [cytosol] + Phosphate [cytosol]. Butanesulfonate transport via ABC system (periplasm), encoded by (WP_018077307.1 and WP_026177333.1 and WP_026177334.1) or (WP_018077309.1 and WP_018078865.1 and WP_026177333.1).
- Butyrate (n-C4:0) [periplasm] + H+ [periplasm] <=> Butyrate (n-C4:0) [cytosol] + H+ [cytosol]. Butyrate transport via proton symport, reversible (periplasm), encoded by WP_018076755.1.
- Butyrate (n-C4:0) [periplasm] + Sodium [periplasm] => Butyrate (n-C4:0) [cytosol] + Sodium [cytosol]. Butyrate transport via sodium symport (periplasm), encoded by WP_018076755.1.
- ATP [cytosol] + H2O [cytosol] + Calcium [periplasm] => ADP [cytosol] + Calcium [cytosol] + H+ [cytosol] + Phosphate [cytosol]. Calcium transport via ABC system (periplasm) (EC 3.6.3.8), encoded by WP_018077823.1.
- CO2 [periplasm] <=> CO2 [cytosol]. CO2 transporter via diffusion (periplasm), spontaneous (no gene).
- D-Alanine [periplasm] + H+ [periplasm] => D-Alanine [cytosol] + H+ [cytosol]. D-alanine transport in via proton symport (periplasm), no gene assigned.
- H+ [periplasm] + Deoxyribose [periplasm] <=> H+ [cytosol] + Deoxyribose [cytosol]. Deoxy D ribose transport via proton symport periplasm, no gene assigned.
- Ethanol [periplasm] <=> Ethanol [cytosol]. Ethanol reversible transport via diffusion (periplasm), spontaneous (no gene).
- GTP [cytosol] + H2O [cytosol] + Fe2+ [periplasm] => Fe2+ [cytosol] + GDP [cytosol] + H+ [cytosol] + Phosphate [cytosol]. Iron (II) transport via ABC system (GTP) (periplasm), encoded by WP_018077064.1.
- GTP [cytosol] + H2O [cytosol] + Fe3+ [periplasm] => Fe3+ [cytosol] + GDP [cytosol] + H+ [cytosol] + Phosphate [cytosol]. Iron (III) transport via ABC system (GTP) (periplasm), encoded by WP_018077064.1.
- Enterochelin [cytosol] + H+ [periplasm] => H+ [cytosol] + Enterochelin [periplasm]. Enterochelin transport (secretion), no gene assigned.
- Formamide [cytosol] <=> Formamide [periplasm]. Formamide transport, no gene assigned.
- Phosphate [cytosol] + Glycerol 3-phosphate [periplasm] => Glycerol 3-phosphate [cytosol] + Phosphate [periplasm]. Glycerol-3-phosphate : phosphate antiporter (periplasm), no gene assigned.
- ATP [cytosol] + Reduced glutathione [cytosol] + H2O [cytosol] => ADP [cytosol] + H+ [cytosol] + Phosphate [cytosol] + Reduced glutathione [periplasm]. Glutathione export via ABC system (cytoplasm to periplasm), encoded by WP_018079218.1.
- H2O [periplasm] <=> H2O [cytosol]. H2O transport via diffusion (periplasm), spontaneous (no gene).
- H+ [periplasm] + Isocitrate [periplasm] <=> H+ [cytosol] + Isocitrate [cytosol]. ICITt kt, no gene assigned.
- H+ [periplasm] + L-Isoleucine [periplasm] <=> H+ [cytosol] + L-Isoleucine [cytosol]. L-isoleucine reversible transport via proton symport (periplasm), no gene assigned.
- ATP [cytosol] + H2O [cytosol] + KDO(2)-lipid IV(A) [cytosol] => ADP [cytosol] + H+ [cytosol] + Phosphate [cytosol] + KDO(2)-lipid IV(A) [periplasm]. KDO(2)-lipid IV A transport via ABC system (periplasm), encoded by WP_018078472.1 or WP_018079218.1.
- Methanol [periplasm] <=> Methanol [cytosol]. Methanol reversible transport via diffusion (periplasm), spontaneous (no gene).
- ATP [cytosol] + H2O [cytosol] + L-Methionine [periplasm] => ADP [cytosol] + H+ [cytosol] + L-Methionine [cytosol] + Phosphate [cytosol]. L-methionine transport via ABC system (periplasm), encoded by WP_018076633.1 and WP_018078509.1.
- ATP [cytosol] + H2O [cytosol] + Methanesulfonate [periplasm] => ADP [cytosol] + H+ [cytosol] + Methanesulfonate [cytosol] + Phosphate [cytosol]. Methanesulfonate transport via ABC system (periplasm), encoded by WP_018077309.1 and WP_018078865.1 and WP_026177333.1.
- Potassium [cytosol] + Ammonium [periplasm] => Ammonium [cytosol] + Potassium [periplasm]. Ammonium transport out via K+ antiport (periplasm), encoded by WP_018078713.1.
- ATP [cytosol] + H2O [cytosol] + Nitrate [periplasm] => ADP [cytosol] + H+ [cytosol] + Nitrate [cytosol] + Phosphate [cytosol]. Nitrate transport via ABC system (periplasm) (EC 3.6.3.26), encoded by WP_018078021.1 and WP_018078023.1.
- H+ [periplasm] + Nitrate [periplasm] => H+ [cytosol] + Nitrate [cytosol]. Nitrate transport in via proton symport (periplasm), encoded by WP_018077135.1.
- 2 H+ [periplasm] + Oxaloacetate [periplasm] => 2 H+ [cytosol] + Oxaloacetate [cytosol]. Oxaloacetate transport via proton symport 2 H  periplasm, encoded by WP_018076559.1.
- Formate [cytosol] + Oxalate [periplasm] <=> Oxalate [cytosol] + Formate [periplasm]. Oxalate:Formate antiporter (periplasm), no gene assigned.
- ATP [cytosol] + H2O [cytosol] + 1,2-didodecanoyl-sn-glycerol 3-phosphate [cytosol] => ADP [cytosol] + H+ [cytosol] + Phosphate [cytosol] + 1,2-didodecanoyl-sn-glycerol 3-phosphate [periplasm]. Phosphatidate transport via ABC system (n-C12:0, periplasm), encoded by WP_018078472.1 or WP_018079218.1.
- ATP [cytosol] + H2O [cytosol] + 1,2-ditetradecanoyl-sn-glycerol 3-phosphate [cytosol] => ADP [cytosol] + H+ [cytosol] + Phosphate [cytosol] + 1,2-ditetradecanoyl-sn-glycerol 3-phosphate [periplasm]. Phosphatidate transport via ABC system (n-C14:0, periplasm), encoded by WP_018078472.1 or WP_018079218.1.
- ATP [cytosol] + H2O [cytosol] + 1,2-ditetradec-7-enoyl-sn-glycerol 3-phosphate [cytosol] => ADP [cytosol] + H+ [cytosol] + Phosphate [cytosol] + 1,2-ditetradec-7-enoyl-sn-glycerol 3-phosphate [periplasm]. Phosphatidate transport via ABC system (n-C14:1, periplasm), encoded by WP_018078472.1 or WP_018079218.1.
- ATP [cytosol] + H2O [cytosol] + 1,2-dihexadecanoyl-sn-glycerol 3-phosphate [cytosol] => ADP [cytosol] + H+ [cytosol] + Phosphate [cytosol] + 1,2-dihexadecanoyl-sn-glycerol 3-phosphate [periplasm]. Phosphatidate transport via ABC system (n-C16:0, periplasm), encoded by WP_018078472.1 or WP_018079218.1.
- ATP [cytosol] + H2O [cytosol] + 1,2-dihexadec-9-enoyl-sn-glycerol 3-phosphate [cytosol] => ADP [cytosol] + H+ [cytosol] + Phosphate [cytosol] + 1,2-dihexadec-9-enoyl-sn-glycerol 3-phosphate [periplasm]. Phosphatidate transport via ABC system (n-C16:1, periplasm), encoded by WP_018078472.1 or WP_018079218.1.
- ATP [cytosol] + H2O [cytosol] + 1,2-dioctadecanoyl-sn-glycerol 3-phosphate [cytosol] => ADP [cytosol] + H+ [cytosol] + Phosphate [cytosol] + 1,2-dioctadecanoyl-sn-glycerol 3-phosphate [periplasm]. Phosphatidate transport via ABC system (n-C18:0, periplasm), encoded by WP_018078472.1 or WP_018079218.1.
- ATP [cytosol] + H2O [cytosol] + 1,2-dioctadec-11-enoyl-sn-glycerol 3-phosphate [cytosol] => ADP [cytosol] + H+ [cytosol] + Phosphate [cytosol] + 1,2-dioctadec-11-enoyl-sn-glycerol 3-phosphate [periplasm]. Phosphatidate transport via ABC system (n-C18:1, periplasm), encoded by WP_018078472.1 or WP_018079218.1.
- Sodium [periplasm] + Phenylacetic acid [periplasm] <=> Sodium [cytosol] + Phenylacetic acid [cytosol]. Phenylacetic acid transport via sodium symport MSF, no gene assigned.
- ATP [cytosol] + H2O [cytosol] + Phosphatidylethanolamine (didodecanoyl, n-C12:0) [cytosol] => ADP [cytosol] + H+ [cytosol] + Phosphate [cytosol] + Phosphatidylethanolamine (didodecanoyl, n-C12:0) [periplasm]. Phosphatidylethanolamine transport via ABC system (n-C12:0, periplasm), encoded by WP_018078472.1 or WP_018079218.1.
- ATP [cytosol] + H2O [cytosol] + Phosphatidylethanolamine (ditetradecanoyl, n-C14:0) [cytosol] => ADP [cytosol] + H+ [cytosol] + Phosphate [cytosol] + Phosphatidylethanolamine (ditetradecanoyl, n-C14:0) [periplasm]. Phosphatidylethanolamine transport via ABC system (n-C14:0, periplasm), encoded by WP_018078472.1 or WP_018079218.1.
- ATP [cytosol] + H2O [cytosol] + Phosphatidylethanolamine (ditetradec-7-enoyl, n-C14:1) [cytosol] => ADP [cytosol] + H+ [cytosol] + Phosphate [cytosol] + Phosphatidylethanolamine (ditetradec-7-enoyl, n-C14:1) [periplasm]. Phosphatidylethanolamine transport via ABC system (n-C14:1, periplasm), encoded by WP_018078472.1 or WP_018079218.1.
- ATP [cytosol] + H2O [cytosol] + Phosphatidylethanolamine (dihexadecanoyl, n-C16:0) [cytosol] => ADP [cytosol] + H+ [cytosol] + Phosphate [cytosol] + Phosphatidylethanolamine (dihexadecanoyl, n-C16:0) [periplasm]. Phosphatidylethanolamine transport via ABC system (n-C16:0, periplasm), encoded by WP_018078472.1 or WP_018079218.1.
- ATP [cytosol] + H2O [cytosol] + Phosphatidylethanolamine (dihexadec-9enoyl, n-C16:1) [cytosol] => ADP [cytosol] + H+ [cytosol] + Phosphate [cytosol] + Phosphatidylethanolamine (dihexadec-9enoyl, n-C16:1) [periplasm]. Phosphatidylethanolamine transport via ABC system (n-C16:1, periplasm), encoded by WP_018078472.1 or WP_018079218.1.
- ATP [cytosol] + H2O [cytosol] + Phosphatidylethanolamine (dioctadecanoyl, n-C18:0) [cytosol] => ADP [cytosol] + H+ [cytosol] + Phosphate [cytosol] + Phosphatidylethanolamine (dioctadecanoyl, n-C18:0) [periplasm]. Phosphatidylethanolamine transport via ABC system (n-C18:0, periplasm), encoded by WP_018078472.1 or WP_018079218.1.
- ATP [cytosol] + H2O [cytosol] + Phosphatidylethanolamine (dioctadec-11-enoyl, n-C18:1) [cytosol] => ADP [cytosol] + H+ [cytosol] + Phosphate [cytosol] + Phosphatidylethanolamine (dioctadec-11-enoyl, n-C18:1) [periplasm]. Phosphatidylethanolamine transport via ABC system (n-C18:1, periplasm), encoded by WP_018078472.1 or WP_018079218.1.
- ATP [cytosol] + H2O [cytosol] + Phosphatidylglycerol (didodecanoyl, n-C12:0) [cytosol] => ADP [cytosol] + H+ [cytosol] + Phosphate [cytosol] + Phosphatidylglycerol (didodecanoyl, n-C12:0) [periplasm]. Phosphatidylglycerol transport via ABC system (n-C12:0, periplasm), encoded by WP_018078472.1 or WP_018079218.1.
- ATP [cytosol] + H2O [cytosol] + Phosphatidylglycerol (ditetradecanoyl, n-C14:0) [cytosol] => ADP [cytosol] + H+ [cytosol] + Phosphate [cytosol] + Phosphatidylglycerol (ditetradecanoyl, n-C14:0) [periplasm]. Phosphatidylglycerol transport via ABC system (n-C14:0, periplasm), encoded by WP_018078472.1 or WP_018079218.1.
- ATP [cytosol] + H2O [cytosol] + Phosphatidylglycerol (ditetradec-7-enoyl, n-C14:1) [cytosol] => ADP [cytosol] + H+ [cytosol] + Phosphate [cytosol] + Phosphatidylglycerol (ditetradec-7-enoyl, n-C14:1) [periplasm]. Phosphatidylglycerol transport via ABC system (n-C14:1, periplasm), encoded by WP_018078472.1 or WP_018079218.1.
- ATP [cytosol] + H2O [cytosol] + Phosphatidylglycerol (dihexadecanoyl, n-C16:0) [cytosol] => ADP [cytosol] + H+ [cytosol] + Phosphate [cytosol] + Phosphatidylglycerol (dihexadecanoyl, n-C16:0) [periplasm]. Phosphatidylglycerol transport via ABC system (n-C16:0, periplasm), encoded by WP_018078472.1 or WP_018079218.1.
- ATP [cytosol] + H2O [cytosol] + Phosphatidylglycerol (dihexadec-9-enoyl, n-C16:1) [cytosol] => ADP [cytosol] + H+ [cytosol] + Phosphate [cytosol] + Phosphatidylglycerol (dihexadec-9-enoyl, n-C16:1) [periplasm]. Phosphatidylglycerol transport via ABC system (n-C16:1, periplasm), encoded by WP_018078472.1 or WP_018079218.1.
- ATP [cytosol] + H2O [cytosol] + Phosphatidylglycerol (dioctadecanoyl, n-C18:0) [cytosol] => ADP [cytosol] + H+ [cytosol] + Phosphate [cytosol] + Phosphatidylglycerol (dioctadecanoyl, n-C18:0) [periplasm]. Phosphatidylglycerol transport via ABC system (n-C18:0, periplasm), encoded by WP_018078472.1 or WP_018079218.1.
- ATP [cytosol] + H2O [cytosol] + Phosphatidylglycerol (dioctadec-11-enoyl, n-C18:1) [cytosol] => ADP [cytosol] + H+ [cytosol] + Phosphate [cytosol] + Phosphatidylglycerol (dioctadec-11-enoyl, n-C18:1) [periplasm]. Phosphatidylglycerol transport via ABC system (n-C18:1, periplasm), encoded by WP_018078472.1 or WP_018079218.1.
- ATP [cytosol] + H2O [cytosol] + Phosphatidylglycerophosphate (didodecanoyl, n-C12:0) [cytosol] => ADP [cytosol] + H+ [cytosol] + Phosphate [cytosol] + Phosphatidylglycerophosphate (didodecanoyl, n-C12:0) [periplasm]. Phosphatidylglycerophosphate transport via ABC system (n-C12:0, periplasm), encoded by WP_018078472.1 or WP_018079218.1.
- ATP [cytosol] + H2O [cytosol] + Phosphatidylglycerophosphate (ditetradecanoyl, n-C14:0) [cytosol] => ADP [cytosol] + H+ [cytosol] + Phosphate [cytosol] + Phosphatidylglycerophosphate (ditetradecanoyl, n-C14:0) [periplasm]. Phosphatidylglycerophosphate transport via ABC system (n-C14:0, periplasm), encoded by WP_018078472.1 or WP_018079218.1.
- ATP [cytosol] + H2O [cytosol] + Phosphatidylglycerophosphate (ditetradec-7-enoyl, n-C14:1) [cytosol] => ADP [cytosol] + H+ [cytosol] + Phosphate [cytosol] + Phosphatidylglycerophosphate (ditetradec-7-enoyl, n-C14:1) [periplasm]. Phosphatidylglycerophosphate transport via ABC system (n-C14:1, periplasm), encoded by WP_018078472.1 or WP_018079218.1.
- ATP [cytosol] + H2O [cytosol] + Phosphatidylglycerophosphate (dihexadecanoyl, n-C16:0) [cytosol] => ADP [cytosol] + H+ [cytosol] + Phosphate [cytosol] + Phosphatidylglycerophosphate (dihexadecanoyl, n-C16:0) [periplasm]. Phosphatidylglycerophosphate transport via ABC system (n-C16:0, periplasm), encoded by WP_018078472.1 or WP_018079218.1.
- ATP [cytosol] + H2O [cytosol] + Phosphatidylglycerophosphate (dihexadec-9-enoyl, n-C16:1) [cytosol] => ADP [cytosol] + H+ [cytosol] + Phosphate [cytosol] + Phosphatidylglycerophosphate (dihexadec-9-enoyl, n-C16:1) [periplasm]. Phosphatidylglycerophosphate transport via ABC system (n-C16:1, periplasm), encoded by WP_018078472.1 or WP_018079218.1.
- ATP [cytosol] + H2O [cytosol] + Phosphatidylglycerophosphate (dioctadecanoyl, n-C18:0) [cytosol] => ADP [cytosol] + H+ [cytosol] + Phosphate [cytosol] + Phosphatidylglycerophosphate (dioctadecanoyl, n-C18:0) [periplasm]. Phosphatidylglycerophosphate transport via ABC system (n-C18:0, periplasm), encoded by WP_018078472.1 or WP_018079218.1.
- ATP [cytosol] + H2O [cytosol] + Phosphatidylglycerophosphate (dioctadec-11-enoyl, n-C18:1) [cytosol] => ADP [cytosol] + H+ [cytosol] + Phosphate [cytosol] + Phosphatidylglycerophosphate (dioctadec-11-enoyl, n-C18:1) [periplasm]. Phosphatidylglycerophosphate transport via ABC system (n-C18:1, periplasm), encoded by WP_018078472.1 or WP_018079218.1.
- H2O [cytosol] + Diphosphate [cytosol] => 2 Phosphate [cytosol] + H+ [periplasm]. Inorganic diphosphatase (one proton translocation) (periplasm) (EC 3.6.1.1), encoded by WP_026177326.1.
- H+ [periplasm] + Propionate (n-C3:0) [periplasm] => H+ [cytosol] + Propionate (n-C3:0) [cytosol]. H+/Propionate symporter (periplasm), encoded by WP_018076755.1.
- Sodium [periplasm] + Propionate (n-C3:0) [periplasm] => Sodium [cytosol] + Propionate (n-C3:0) [cytosol]. Na+/Propionate symporter (periplasm), encoded by WP_018076755.1.
- ATP [cytosol] + H2O [cytosol] + L-Prolinylglycine [periplasm] => ADP [cytosol] + H+ [cytosol] + Phosphate [cytosol] + L-Prolinylglycine [cytosol]. L-Prolinylglycine (Pro-Gly) transport via ABC system (periplasm), no gene assigned.
- H+ [periplasm] + Pyruvate [periplasm] <=> H+ [cytosol] + Pyruvate [cytosol]. Pyruvate reversible transport via proton symport (periplasm), encoded by WP_018076755.1.
- Sodium [periplasm] + Pyruvate [periplasm] => Sodium [cytosol] + Pyruvate [cytosol]. Pyruvate transport via sodium symport, encoded by WP_018076755.1.
- ATP [cytosol] + H2O [cytosol] + Salmochelin-S4 [cytosol] => ADP [cytosol] + H+ [cytosol] + Phosphate [cytosol] + Salmochelin-S4 [periplasm]. Salmochelin S4 transport via ABC system periplasm, no gene assigned.
- D-tartrate [periplasm] <=> D-tartrate [cytosol]. D Tartrate facilitated transport periplasm, no gene assigned.
- ATP [cytosol] + H2O [cytosol] + Taurine [periplasm] => ADP [cytosol] + H+ [cytosol] + Phosphate [cytosol] + Taurine [cytosol]. Taurine transport via ABC system (periplasm) (EC 3.6.3.36), encoded by (WP_018077307.1 and WP_026177333.1 and WP_026177334.1) or (WP_018077309.1 and WP_018078865.1 and WP_026177333.1).
- Toluene [periplasm] <=> Toluene [cytosol]. Toluene transport via diffusion, no gene assigned.
- H+ [periplasm] + Arsenate [periplasm] <=> Arsenate [cytosol] + H+ [cytosol]. Arsenate reversible transport via symport (periplasm), no gene assigned.
- Arsenate [cytosol] + Sodium [periplasm] => Sodium [cytosol] + Arsenate [periplasm]. Arsenate transporter via sodium antiport (periplasm), encoded by WP_018078775.1.
- H+ [periplasm] + D Arabinose [periplasm] => H+ [cytosol] + D Arabinose [cytosol]. D-arabinose transport via proton symport (periplasm), encoded by WP_018077729.1.
- H+ [periplasm] + D Arabinose [cytosol] => H+ [cytosol] + D Arabinose [periplasm]. D-arabinose transport via proton antiport (periplasm), no gene assigned.
- H+ [cytosol] + Indole [cytosol] => H+ [periplasm] + Indole [periplasm]. Indole transport via proton symport, irreversible (periplasm), encoded by WP_018079073.1 or (WP_018079073.1 and WP_018079074.1) or (WP_018076918.1 and WP_018078300.1 and WP_018079073.1) or (WP_018078300.1 and WP_018079073.1 and WP_018079074.1).
- H+ [periplasm] + Indole [periplasm] <=> H+ [cytosol] + Indole [cytosol]. Indole transport via proton symport, reversible (periplasm), no gene assigned.
- L-Threonine [cytosol] + H+ [periplasm] => H+ [cytosol] + L-Threonine [periplasm]. L-threonine efflux transport via proton antiport (periplasm), encoded by WP_018076559.1.
- H+ [periplasm] + L-Threonine [periplasm] <=> H+ [cytosol] + L-Threonine [cytosol]. L-threonine reversible transport via proton symport (periplasm), no gene assigned.

Subsystem: Transport, Inner Membrane